One subsystem of AGORA2 Salmonella enterica subsp enterica serovar Agona str 21 H 10, a genome-scale metabolic model of Salmonella enterica subsp enterica serovar Agona str 21 H 10, version 2.01: 21 reactions and 19 genes.

reaction | equation | compartment | EC | gene rule | PMID
acetyl-CoA C-acyltransferase (butanoyl-CoA) (r) | Acetyl-CoA + Butanoyl-CoA ⇌ 3-Oxohexanoyl-CoA + CoA | cytosol | 2.3.1.16 | (SA21_RS22380 or SA21_RS23500 or WP_001248128.1 or WP_000438781.1) or (WP_000665980.1 or SA21_RS23500 or SA21_RS22380 or SA21_RS07980) | -
acetyl-CoA C-acyltransferase (hexanoyl-CoA) (r) | Acetyl-CoA + Hexanoyl-CoA (n-C6:0CoA) ⇌ 3-Oxooctanoyl-CoA + CoA | cytosol | 2.3.1.16 | WP_000438781.1 or WP_001248128.1 or SA21_RS23500 or SA21_RS22380 | -
acetyl-CoA C-acyltransferase (octanoyl-CoA) (r) | Acetyl-CoA + Octanoyl-CoA (n-C8:0CoA) ⇌ 3-Oxodecanoyl-CoA + CoA | cytosol | 2.3.1.16 | WP_001248128.1 or WP_000438781.1 or SA21_RS22380 or SA21_RS23500 | -
acetyl-CoA C-acyltransferase (decanoyl-CoA) (r) | Acetyl-CoA + Decanoyl-CoA (n-C10:0CoA) ⇌ 3-Oxododecanoyl-CoA + CoA | cytosol | 2.3.1.16 | WP_000438781.1 or WP_001248128.1 or SA21_RS22380 or SA21_RS23500 | -
acetyl-CoA C-acyltransferase (dodecanoyl-CoA) (r) | Acetyl-CoA + Dodecanoyl-CoA (n-C12:0CoA) ⇌ 3-Oxotetradecanoyl-CoA + CoA | cytosol | 2.3.1.16 | WP_000438781.1 or WP_001248128.1 or SA21_RS23500 or SA21_RS22380 | -
acetyl-CoA C-acyltransferase (tetradecanoyl-CoA) (r) | Acetyl-CoA + Tetradecanoyl-CoA (n-C14:0CoA) ⇌ 3-oxopalmitoyl-CoA(4-) + CoA | cytosol | 2.3.1.16 | WP_000438781.1 or WP_001248128.1 or SA21_RS22380 or SA21_RS23500 | -
O-Acylcarnitine acylhydrolase | H2O + O-Acylcarnitine ⇌ R total + L-Carnitine + H+ | cytosol | - | WP_000815468.1 or SA21_RS25455 | -
crotonobetainyl-CoA: carnitine CoA transferase | L-Carnitine + crotonobetainyl-CoA ⇌ L-Carnitinyl-CoA + crotonobetaine | cytosol | 2.8.3.21 | SA21_RS08920 | -
Butyrobetainyl-CoA conversion to crotonobetainyl-CoA | gamma-butyrobetainyl-CoA + NAD+ ⇌ crotonobetainyl-CoA + H+ + NADH | cytosol | - | - | -
Acylcoa Hydrolase, Cis, Cis-11, 14-Eicosadienoyl Coenzyme A | cis,cis-11,14-eicosadienoyl-CoA + H2O → CoA + Cis,Cis-11,14-Eicosadienoic Acid + H+ | cytosol | - | WP_000425488.1 or SA21_RS20995 | -
(13Z,16Z)-Docosadi-13,16-enoyl-CoA hydrolase | (13Z,16Z)-Docosadi-13,16-enoyl-CoA + H2O ⇌ CoA + 13,16-Docosadienoic acid + 2 H+ | cytosol | - | SA21_RS20995 or WP_000425488.1 | -
fatty-acyl-ACP hydrolase | H2O + Octanoyl-ACP (n-C8:0ACP) → acyl carrier protein + H+ + octanoate (n-C8:0) | cytosol | 3.1.2.21 | WP_000425488.1 or SA21_RS20995 | -
Acetyl Coenzyme A Acp Transacylase | acyl carrier protein + Acetyl-CoA ⇌ Acetyl-ACP + CoA | cytosol | 2.3.1.38 | SA21_RS20520 and SA21_RS20500 | -
fatty-acyl-ACP hydrolase | Decanoyl-ACP (n-C10:0ACP) + H2O ⇌ acyl carrier protein + caprate + H+ | cytosol | - | WP_000425488.1 or SA21_RS20995 | -
Malonyl Coenzyme A-Acp Transacylase | acyl carrier protein + Malonyl-CoA ⇌ CoA + Malonyl-[acyl-carrier protein] | cytosol | 2.3.1.85 | SA21_RS20515 | -
(3S)-3-Hydroxyacyl-CoA:NAD+ oxidoreductase | (S)-3-Hydroxyacyl-CoA + NAD+ ⇌ 3-Oxoacyl-CoA + H+ + NADH | cytosol | - | SA21_RS22375 or SA21_RS23495 | -
Palmitoyl Coenzyme A Hydrolase | clupanodonyl CoA + H2O → clupanodonic acid + CoA + H+ | cytosol | 3.1.2.2 | SA21_RS20995 or WP_000425488.1 | -
Palmitoyl Coenzyme A Hydrolase | 11Z,14Z,17Z-Eicosatrienoyl Coenzyme A + H2O → 11,14,17-Eicosatrienoic acid + CoA + H+ | cytosol | 3.1.2.2 | WP_000425488.1 or SA21_RS20995 | -
Palmitoyl Coenzyme A Hydrolase | adrenyl coenzyme A + H2O → adrenic acid + CoA + H+ | cytosol | 3.1.2.2 | WP_000425488.1 or SA21_RS20995 | -
Palmitoyl-CoA:retinol O-acyltransferase | O2 + Palmitoyl-CoA (n-C16:0CoA) + All-trans-Retinol → Retinyl Palmitate + CoA + H2O | cytosol | - | SA21_RS22135 or WP_000086692.1 | -
(5-Glutamyl)-Peptide:Amino-Acid 5-Glutamyltransferase Arachidonic Acid Metabolism | H2O + leukotriene C4(2-) ⇌ L-glutamate + Leukotriene D4 | cytosol | 3.4.19.14 | WP_001113057.1 | -

Genes: SA21_RS22380, SA21_RS23500, WP_001248128.1, WP_000438781.1, WP_000665980.1, SA21_RS07980, WP_000815468.1, SA21_RS25455, SA21_RS20520, SA21_RS20500, WP_000425488.1, SA21_RS20995, SA21_RS08920, SA21_RS22375, SA21_RS23495, SA21_RS20515, SA21_RS22135, WP_000086692.1, WP_001113057.1

Subsystem: Fatty acid oxidation